GCA_002925905.1 (dienerlab/2026_strain_course): formaldehyde assimilation II (assimilatory RuMP Cycle)
Organism: an organism or community that the file does not name
33 reactions and 11 genes.

reaction | equation | compartment | EC | gene rule | PMID
D-Fructose 1-phosphate D-glyceraldehyde-3-phosphate-lyase | D-fructose-1-phosphate <=> Glycerone-phosphate + D-Glyceraldehyde | cytosol | 4.1.2.13 | PRDB01000004_1_10 or PRDB01000004_1_194 or PRDB01000029_1_5 | -
D-fructose-1,6-bisphosphate D-glyceraldehyde-3-phosphate-lyase (glycerone-phosphate-forming) | D-fructose-1,6-bisphosphate <=> Glycerone-phosphate + Glyceraldehyde3-phosphate | cytosol | 4.1.2.13 | PRDB01000004_1_10 or PRDB01000004_1_194 or PRDB01000029_1_5 | -
Sedoheptulose 1,7-bisphosphate D-glyceraldehyde-3-phosphate-lyase | Sedoheptulose 1,7-bisphosphate <=> Glycerone-phosphate + D-Erythrose4-phosphate | cytosol | 4.1.2.13 | PRDB01000004_1_10 or PRDB01000004_1_194 or PRDB01000029_1_5 | -
beta-D-fructose-1,6-bisphosphate D-glyceraldehyde-3-phosphate-lyase (glycerone-phosphate-forming) | 1,6-di-O-phosphonato-beta-D-fructofuranose <=> Glycerone-phosphate + Glyceraldehyde3-phosphate | cytosol | 4.1.2.13 | PRDB01000004_1_10 or PRDB01000004_1_194 or PRDB01000029_1_5 | -
D-Fructose 6-phosphate:D-glyceraldehyde-3-phosphate glycolaldehyde transferase | D-fructose-6-phosphate + Glyceraldehyde3-phosphate <=> D-Xylulose5-phosphate + D-Erythrose4-phosphate | cytosol | 2.2.1.1 | PRDB01000004_1_18 or PRDB01000014_1_144 | -
D-Ribulose-5-phosphate 3-epimerase | D-Ribulose5-phosphate <=> D-Xylulose5-phosphate | cytosol | 5.1.3.1 | PRDB01000004_1_399 | -
Sedoheptulose-7-phosphate:D-glyceraldehyde-3-phosphate glycolaldehyde transferase | Glyceraldehyde3-phosphate + Sedoheptulose7-phosphate <=> ribose-5-phosphate + D-Xylulose5-phosphate | cytosol | 2.2.1.1 | PRDB01000004_1_18 or PRDB01000014_1_144 | -
D-ribose-5-phosphate aldose-ketose-isomerase | ribose-5-phosphate <=> D-Ribulose5-phosphate | cytosol | 5.3.1.6 | PRDB01000001_1_590 or PRDB01000015_1_1 | -
D-ribose-5-phosphate aldose-ketose-isomerase | alpha-D-Ribose 5-phosphate <=> D-Ribulose5-phosphate | cytosol | 5.3.1.6 | PRDB01000001_1_590 or PRDB01000015_1_1 | -
sedoheptulose-7-phosphate:D-glyceraldehyde-3-phosphate glycolaldehydetransferase | ribose-5-phosphate + Aminofructose 6-phosphate <=> Sedoheptulose7-phosphate + Iminoerythrose 4-phosphate | cytosol | 2.2.1.1 | PRDB01000004_1_18 or PRDB01000014_1_144 | -
sedoheptulose-7-phosphate:D-glyceraldehyde-3-phosphate glyceronetransferase | Glyceraldehyde3-phosphate + Sedoheptulose7-phosphate <=> D-fructose-6-phosphate + D-Erythrose4-phosphate | cytosol | 2.2.1.2 | PRDB01000001_1_956 | -
ATP:D-fructose-6-phosphate 1-phosphotransferase | ATP + D-fructose-6-phosphate => H+ + ADP + D-fructose-1,6-bisphosphate | cytosol | 2.7.1.11 | PRDB01000001_1_343 or PRDB01000002_1_207 | -
CTP:D-fructose-6-phosphate 1-phosphotransferase | CTP + D-fructose-6-phosphate => H+ + CDP + D-fructose-1,6-bisphosphate | cytosol | 2.7.1.11 | PRDB01000001_1_343 or PRDB01000002_1_207 | -
UTP:D-fructose-6-phosphate 1-phosphotransferase | UTP + D-fructose-6-phosphate => H+ + UDP + D-fructose-1,6-bisphosphate | cytosol | 2.7.1.11 | PRDB01000001_1_343 or PRDB01000002_1_207 | -
ITP:D-fructose-6-phosphate 1-phosphotransferase | ITP + D-fructose-6-phosphate => H+ + IDP + D-fructose-1,6-bisphosphate | cytosol | 2.7.1.11 | PRDB01000001_1_343 or PRDB01000002_1_207 | -
beta-D-Fructose 6-phosphate:D-glyceraldehyde-3-phosphate glycolaldehyde transferase | Glyceraldehyde3-phosphate + 6-O-phosphonato-beta-D-fructofuranose <=> D-Xylulose5-phosphate + D-Erythrose4-phosphate | cytosol | 2.2.1.1 | PRDB01000004_1_18 or PRDB01000014_1_144 | -
D-xylulose-5-phosphate:thiamin diphosphate glycolaldehydetransferase | TPP + D-Xylulose5-phosphate <=> Glyceraldehyde3-phosphate + 2-(1,2-Dihydroxyethyl)-TPP | cytosol | 2.2.1.1 | PRDB01000004_1_18 or PRDB01000014_1_144 | -
Sedoheptulose-7-phosphate:D-glyceraldehyde-3-phosphate glycolaldehyde transferase | Glyceraldehyde3-phosphate + Sedoheptulose7-phosphate <=> D-Xylulose5-phosphate + alpha-D-Ribose 5-phosphate | cytosol | 2.2.1.1 | PRDB01000004_1_18 or PRDB01000014_1_144 | -
sedoheptulose-7-phosphate:D-glyceraldehyde-3-phosphate glycolaldehydetransferase | Aminofructose 6-phosphate + alpha-D-Ribose 5-phosphate <=> Sedoheptulose7-phosphate + Iminoerythrose 4-phosphate | cytosol | 2.2.1.1 | PRDB01000004_1_18 or PRDB01000014_1_144 | -
ATP:Sedoheptulose 7-phosphate 1-phosphotransferase | ATP + Sedoheptulose7-phosphate => H+ + ADP + Sedoheptulose 1,7-bisphosphate | cytosol | 2.7.1.11 | PRDB01000001_1_343 or PRDB01000002_1_207 | -
CTP:Sedoheptulose 7-phosphate 1-phosphotransferase | CTP + Sedoheptulose7-phosphate => H+ + CDP + Sedoheptulose 1,7-bisphosphate | cytosol | 2.7.1.11 | PRDB01000001_1_343 or PRDB01000002_1_207 | -
UTP:Sedoheptulose 7-phosphate 1-phosphotransferase | UTP + Sedoheptulose7-phosphate => H+ + UDP + Sedoheptulose 1,7-bisphosphate | cytosol | 2.7.1.11 | PRDB01000001_1_343 or PRDB01000002_1_207 | -
ITP:Sedoheptulose 7-phosphate 1-phosphotransferase | ITP + Sedoheptulose7-phosphate => H+ + IDP + Sedoheptulose 1,7-bisphosphate | cytosol | 2.7.1.11 | PRDB01000001_1_343 or PRDB01000002_1_207 | -
D-Sedoheptulose-7-phosphate:thiamin diphosphate glycolaldehydetransferase | TPP + Sedoheptulose7-phosphate <=> ribose-5-phosphate + 2-(1,2-Dihydroxyethyl)-TPP | cytosol | 2.2.1.1 | PRDB01000004_1_18 or PRDB01000014_1_144 | -
D-Sedoheptulose-7-phosphate:thiamin diphosphate glycolaldehydetransferase | TPP + Sedoheptulose7-phosphate <=> 2-(1,2-Dihydroxyethyl)-TPP + alpha-D-Ribose 5-phosphate | cytosol | 2.2.1.1 | PRDB01000004_1_18 or PRDB01000014_1_144 | -
ATP:D-tagatose-6-phosphate 1-phosphotransferase | ATP + D-Tagatose 6-phosphate => H+ + ADP + D-Tagatose 1,6-biphosphate | cytosol | 2.7.1.11 | PRDB01000001_1_343 or PRDB01000002_1_207 | -
CTP:D-Tagatose 6-phosphate 1-phosphotransferase | CTP + D-Tagatose 6-phosphate => H+ + CDP + D-Tagatose 1,6-biphosphate | cytosol | 2.7.1.11 | PRDB01000001_1_343 or PRDB01000002_1_207 | -
UTP:D-Tagatose 6-phosphate 1-phosphotransferase | UTP + D-Tagatose 6-phosphate => H+ + UDP + D-Tagatose 1,6-biphosphate | cytosol | 2.7.1.11 | PRDB01000001_1_343 or PRDB01000002_1_207 | -
ITP:D-Tagatose 6-phosphate 1-phosphotransferase | ITP + D-Tagatose 6-phosphate => H+ + IDP + D-Tagatose 1,6-biphosphate | cytosol | 2.7.1.11 | PRDB01000001_1_343 or PRDB01000002_1_207 | -
CTP:D-fructose-6-phosphate 1-phosphotransferase | CTP + 6-O-phosphonato-beta-D-fructofuranose => H+ + CDP + 1,6-di-O-phosphonato-beta-D-fructofuranose | cytosol | 2.7.1.11 | PRDB01000001_1_343 or PRDB01000002_1_207 | -
UTP:D-fructose-6-phosphate 1-phosphotransferase | UTP + 6-O-phosphonato-beta-D-fructofuranose => H+ + UDP + 1,6-di-O-phosphonato-beta-D-fructofuranose | cytosol | 2.7.1.11 | PRDB01000001_1_343 or PRDB01000002_1_207 | -
ITP:D-fructose-6-phosphate 1-phosphotransferase | ITP + 6-O-phosphonato-beta-D-fructofuranose => H+ + IDP + 1,6-di-O-phosphonato-beta-D-fructofuranose | cytosol | 2.7.1.11 | PRDB01000001_1_343 or PRDB01000002_1_207 | -
ATP:D-fructose-6-phosphate 1-phosphotransferase | ATP + 6-O-phosphonato-beta-D-fructofuranose => H+ + ADP + 1,6-di-O-phosphonato-beta-D-fructofuranose | cytosol | 2.7.1.11 | PRDB01000001_1_343 or PRDB01000002_1_207 | -

Genes: PRDB01000001_1_343, PRDB01000002_1_207, PRDB01000001_1_590, PRDB01000015_1_1, PRDB01000004_1_18, PRDB01000014_1_144, PRDB01000004_1_10, PRDB01000004_1_194, PRDB01000029_1_5, PRDB01000004_1_399, PRDB01000001_1_956